. (ModelSEED/MicrobiomeNotebooks): Reactions with no subsystem (part 2 of 2)
Organism: [Eubacterium] siraeum DSM 15702
231 reactions and 184 genes.

110. guanylate kinase (GMP:dATP) (rxn09562_c0)
   H+ + dATP + GMP <=> GDP + dADP  (cytosol)
   Genes: EIBLKL_06875

111. 3-hydroxyacyl-[acyl-carrier-protein] dehydratase (n-C12:1) (rxn07976_c0), EC 4.2.1.61
   (R)-3-hydroxy-cis-dodec-5-enoyl-[acyl-carrier protein] <=> H2O + trans-3-cis-5-dodecenoyl-[acyl-carrier protein]  (cytosol)
   Genes: EIBLKL_11800

112. murein D,D-carboxypeptidase (murein5p4p) (periplasm) (rxn08893_c0), EC 3.4.16.4
   H2O + two linked disacharide pentapeptide and tetrapeptide murein units (uncrosslinked, middle of chain) <=> D-Alanine + two linked disacharide tetrapeptide murein units (uncrosslinked, middle of chain)  (cytosol)
   Genes: EIBLKL_01120 or EIBLKL_04045 or EIBLKL_06940 or EIBLKL_07745 or EIBLKL_10120 or EIBLKL_11165

113. murein D,D-carboxypeptidase (murein5px4p) (periplasm) (rxn08890_c0), EC 3.4.16.4
   H2O + two disacharide linked murein units, pentapeptide crosslinked tetrapeptide (A2pm->D-ala) (middle of chain) <=> D-Alanine + two disacharide linked murein units, tetrapeptide corsslinked tetrapeptide (A2pm->D-ala) (middle of chain)  (cytosol)
   Genes: EIBLKL_01120 or EIBLKL_04045 or EIBLKL_06940 or EIBLKL_07745 or EIBLKL_10120 or EIBLKL_11165

114. murein D,D-endopeptidase (murein4px4p) (periplasm) (rxn08895_c0)
   H2O + two disacharide linked murein units, tetrapeptide corsslinked tetrapeptide (A2pm->D-ala) (middle of chain) <=> two linked disacharide tetrapeptide murein units (uncrosslinked, middle of chain)  (cytosol)
   Genes: EIBLKL_01120 or EIBLKL_04045 or EIBLKL_06940 or EIBLKL_07745 or EIBLKL_10120 or EIBLKL_11165

115. alpha-N-arabinofuranosidase (rxn09988_c0), EC 3.2.1.55
   2 H2O + Arabinan => 3 L-Arabinose  (cytosol)
   Genes: EIBLKL_10295

116. 7-methyl-3-oxo-octanoyl-ACP:NADP+ oxidoreductase (rxn05389_c0), EC 1.1.1.0
   NADPH + H+ + 7-methyl-3-oxo-octanoyl-ACP <=> NADP + 7-methyl-3-hydroxy-octanoyl-ACP  (cytosol)
   Genes: EIBLKL_11815

117. 7-methyl-3-hydroxy-octanoyl-ACP hydro-lyase (rxn05390_c0), EC 4.2.1.0
   7-methyl-3-hydroxy-octanoyl-ACP <=> H2O + 7-methyl-trans-oct-2-enoyl-ACP  (cytosol)
   Genes: EIBLKL_11800

118. aminopeptidase (rxn12643_c0), EC 3.4.13.18
   H2O + Ala-Leu => L-Alanine + L-Leucine  (cytosol)
   Genes: EIBLKL_11215 or EIBLKL_03315

119. isotetradecanoyl-lipoteichoic acid synthesis (n=24), linked, unsubstituted (rxn10294_c0), EC 2.7.8.12
   24 CDPglycerol + Diglucosyl-1,2 diisotetradecanoylglycerol <=> 24 CMP + 24 H+ + Isotetradecanoyllipoteichoic acid (n=24), linked, unsubstituted  (cytosol)
   Genes: EIBLKL_09420

120. CTP:pyruvate 2-O-phosphotransferase (rxn00411_c0), EC 2.7.1.40
   Pyruvate + CTP => Phosphoenolpyruvate + H+ + CDP  (cytosol)
   Genes: EIBLKL_12075

121. Teichoic acid (glucose substituted) export (rxn10195_c0), EC 3.6.3.40
   Prenol-45n teichoic acid-glucose substituted + Peptidoglycan polymer (n-1 subunits) <=> H+ + Undecaprenylphosphate + glycerol teichoic acid (n=45), linked, glucose substituted  (cytosol)
   Genes: EIBLKL_09405 or EIBLKL_10130

122. Teichoic acid (unsubstituted) export (rxn10194_c0), EC 3.6.3.40
   Prenol-45n teichoic acid + Peptidoglycan polymer (n-1 subunits) <=> H+ + Undecaprenylphosphate + glycerol teichoic acid (n=45), linked, unsubstituted  (cytosol)
   Genes: EIBLKL_09405 or EIBLKL_10130

123. Teichoic acid (D-alanine substituted) export (rxn10196_c0), EC 3.6.3.40
   Prenol-45n teichoic acid-alanine substituted + Peptidoglycan polymer (n-1 subunits) <=> H+ + Undecaprenylphosphate + glycerol teichoic acid (n=45), linked, D-ala substituted  (cytosol)
   Genes: EIBLKL_09405 or EIBLKL_10130

124. 14-methyl-3-oxo-pentadecanoyl-ACP:NADP+ oxidoreductase (rxn05430_c0), EC 1.1.1.0
   NADPH + H+ + 14-methyl-3-oxo-pentadecanoyl-ACP <=> NADP + 14-methyl-3-hydroxy-pentadecanoyl-ACP  (cytosol)
   Genes: EIBLKL_11815

125. polyphosphate kinase (rxn09176_c0), EC 2.7.4.1
   ATP + Phosphate <=> ADP + PPi  (cytosol)
   Genes: EIBLKL_10220

126. 6-methyl-3-oxo-octanoyl-ACP:NADP+ oxidoreductase (rxn05364_c0), EC 1.1.1.0
   NADPH + H+ + 6-methyl-3-oxo-octanoyl-ACP <=> NADP + 6-methyl-3-hydroxy-octanoyl-ACP  (cytosol)
   Genes: EIBLKL_11815

127. N-Acetyl-D-glucosamine(anhydrous)N-Acetylmuramyl-tripeptide amidase (rxn08073_c0)
   H2O + N-Acetyl-D-glucosamine(anhydrous)N-Acetylmuramyl-tripeptide <=> L-alanine-D-glutamate-meso-2,6-diaminoheptanedioate + N-Acetyl-D-glucosamine(anhydrous)N-Acetylmuramic acid  (cytosol)
   Genes: EIBLKL_05060 or EIBLKL_10685

128. anhydrous-N-Acetylmuramyl-tripeptide amidase (rxn08123_c0)
   H2O + 1,6-anhydrous-N-Acetylmuramyl-tripeptide <=> L-alanine-D-glutamate-meso-2,6-diaminoheptanedioate + 1,6-anhydrous-N-Acetylmuramate  (cytosol)
   Genes: EIBLKL_05060 or EIBLKL_10685

129. anhydrous-N-Acetylmuramyl-tetrapeptide amidase (rxn08124_c0)
   H2O + 1,6-anhydrous-N-Acetylmuramyl-tetrapeptide <=> L-alanine-D-glutamate-meso-2,6-diaminoheptanedioate-D-alanine + 1,6-anhydrous-N-Acetylmuramate  (cytosol)
   Genes: EIBLKL_05060 or EIBLKL_10685

130. N-Acetyl-D-glucosamine(anhydrous)N-Acetylmuramyl-tetrapeptide amidase (rxn08076_c0)
   H2O + N-Acetyl-D-glucosamine(anhydrous)N-Acetylmuramyl-tetrapeptide <=> L-alanine-D-glutamate-meso-2,6-diaminoheptanedioate-D-alanine + N-Acetyl-D-glucosamine(anhydrous)N-Acetylmuramic acid  (cytosol)
   Genes: EIBLKL_05060 or EIBLKL_10685

131. 12-methyl-3-oxo-tetra-decanoyl-ACP:NADP+ oxidoreductase (rxn05376_c0), EC 1.1.1.0
   NADPH + H+ + 12-methyl-3-oxo-tetra-decanoyl-ACP <=> NADP + 12-methyl-3-hydroxy-tetra-decanoyl-ACP  (cytosol)
   Genes: EIBLKL_11815

132. isohexadecanoyl-Diacylglycerol kinase (rxn10258_c0), EC 2.7.1.107
   ATP + 1,2-Diisohexadecanoyl-sn-glycerol => ADP + 1,2-diisohexadecanoyl-sn-glycerol 3-phosphate  (cytosol)
   Genes: EIBLKL_06230 or EIBLKL_10460 or EIBLKL_11095

133. isohexadecanoyl-phosphatidate cytidylyltransferase (rxn10225_c0), EC 2.7.7.41
   CTP + 1,2-diisohexadecanoyl-sn-glycerol 3-phosphate => PPi + H+ + CDP-1,2-diisohexadecanoylglycerol  (cytosol)
   Genes: EIBLKL_07585

134. Lysophospholipase L2 (2-acylglycerophosphoglycerol, n-C14:1) (rxn08847_c0), EC 3.1.1.5
   H2O + 2-Acyl-sn-glycero-3-phosphoglycerol tetradec-7-enoyl => H+ + Glycerophosphoglycerol + tetradecenoate  (cytosol)
   Genes: EIBLKL_02505 or EIBLKL_04235

135. diacylglycerol kinase (n-C18:0) (rxn08299_c0), EC 2.7.1.107
   ATP + 1,2-Diacyl-sn-glycerol dioctadecanoyl => ADP + 1,2-dioctadecanoyl-sn-glycerol 3-phosphate  (cytosol)
   Genes: EIBLKL_06230 or EIBLKL_10460 or EIBLKL_11095

136. CDP-diacylglycerol synthetase (n-C18:0) (rxn08311_c0), EC 2.7.7.41
   CTP + 1,2-dioctadecanoyl-sn-glycerol 3-phosphate => PPi + H+ + CDP-1,2-dioctadecanoylglycerol  (cytosol)
   Genes: EIBLKL_07585

137. 14-methyl-3-oxo-hexa-decanoyl-ACP:NADP+ oxidoreductase (rxn05380_c0), EC 1.1.1.0
   NADPH + H+ + 14-methyl-3-oxo-hexa-decanoyl-ACP <=> NADP + 14-methyl-3-hydroxy-hexa-decanoyl-ACP  (cytosol)
   Genes: EIBLKL_11815

138. 14-methyl-3-hydroxy-hexa-decanoyl-ACP hydro-lyase (rxn05381_c0), EC 4.2.1.0
   14-methyl-3-hydroxy-hexa-decanoyl-ACP <=> H2O + 14-methyl-trans-hexa-dec-2-enoyl-ACP  (cytosol)
   Genes: EIBLKL_11800

139. Adenosine 3',5'-bisphosphate 3'-phosphohydrolase (rxn00137_c0), EC 3.1.3.7
   H2O + Adenosine 3-5-bisphosphate => Phosphate + AMP  (cytosol)
   Genes: EIBLKL_01460

140. NADH:hydrogen-peroxide oxidoreductase (rxn00066_c0), EC 1.11.1.1
   NADH + H2O2 + H+ => 2 H2O + NAD  (cytosol)
   Genes: EIBLKL_01155

141. 1-Deoxy-D-xylulose kinase (rxn08380_c0), EC 2.7.1.-
   ATP + 1-Deoxy-D-xylulose => ADP + H+ + 1-deoxy-D-xylulose5-phosphate  (cytosol)
   Genes: EIBLKL_05560

142. 3-Phospho-D-glyceroyl phosphate phosphohydrolase (rxn01103_c0), EC 3.6.1.7
   H2O + 1,3-Bisphospho-D-glycerate => Phosphate + H+ + 3-Phosphoglycerate  (cytosol)
   Genes: EIBLKL_08595

143. 11-methyl-3-oxo-dodecanoyl-ACP:NADP+ oxidoreductase (rxn05397_c0), EC 1.1.1.0
   NADPH + H+ + 11-methyl-3-oxo-dodecanoyl-ACP <=> NADP + 11-methyl-3-hydroxy-dodecanoyl-ACP  (cytosol)
   Genes: EIBLKL_11815

144. 11-methyl-3-hydroxy-dodecanoyl-ACP hydro-lyase (rxn05398_c0), EC 4.2.1.0
   11-methyl-3-hydroxy-dodecanoyl-ACP <=> H2O + 11-methyl-trans-dodec-2-enoyl-ACP  (cytosol)
   Genes: EIBLKL_11800

145. 15-methyl-3-oxo-hexa-decanoyl-ACP:NADP+ oxidoreductase (rxn05405_c0), EC 1.1.1.0
   NADPH + H+ + 15-methyl-3-oxo-hexa-decanoyl-ACP <=> NADP + 15-methyl-3-hydroxy-hexa-decanoyl-ACP  (cytosol)
   Genes: EIBLKL_11815

146. 15-methyl-3-hydroxy-hexa-decanoyl-ACP hydro-lyase (rxn05406_c0), EC 4.2.1.0
   15-methyl-3-hydroxy-hexa-decanoyl-ACP <=> H2O + 15-methyl-trans-hexa-dec-2-enoyl-ACP  (cytosol)
   Genes: EIBLKL_11800

147. 1-octadec-7-enoyl-sn-glycerol 3-phosphate O-acyltransferase (n-C18:1) (rxn08089_c0), EC 2.3.1.51
   H+ + Octadecenoyl-ACP + 1-octadec-11-enoyl-sn-glycerol 3-phosphate => ACP + 1,2-dioctadec-11-enoyl-sn-glycerol 3-phosphate  (cytosol)
   Genes: EIBLKL_01320

148. isoheptadecanoyl-Diacylglycerol kinase (rxn10253_c0), EC 2.7.1.107
   ATP + 1,2-Diisoheptadecanoyl-sn-glycerol <=> ADP + 1,2-diisoheptadecanoyl-sn-glycerol 3-phosphate  (cytosol)
   Genes: EIBLKL_06230 or EIBLKL_10460 or EIBLKL_11095

149. isoheptadecanoyl-phosphatidate cytidylyltransferase (rxn10220_c0), EC 2.7.7.41
   CTP + 1,2-diisoheptadecanoyl-sn-glycerol 3-phosphate => PPi + H+ + CDP-1,2-diisoheptadecanoylglycerol  (cytosol)
   Genes: EIBLKL_07585

150. 3-hydroxyacyl-[acyl-carrier-protein] dehydratase (n-C18:0) (rxn07979_c0), EC 4.2.1.61
   R-3-Hydroxyoctadecanoyl-acyl-carrierprotein- <=> H2O + trans-octadec-2-enoyl-[acyl-carrier protein]  (cytosol)
   Genes: EIBLKL_11800

151. enoyl-[acyl-carrier-protein] reductase (NADH) (n-C18:0) (rxn08396_c0), EC 1.3.1.9
   NADH + H+ + trans-octadec-2-enoyl-[acyl-carrier protein] <=> NAD + Octadecanoyl-ACP  (cytosol)
   Genes: EIBLKL_11820

152. 2-Acetolactate methylmutase (rxn02187_c0), EC 5.4.99.3
   ALCTT <=> 2-Oxo-3-hydroxyisovalerate  (cytosol)
   Genes: EIBLKL_02415

153. 3-Oxooctodecanoyl-ACP:malonyl-[acyl-carrier-protein] C-acyltransferase (decarboxylating) (rxn05460_c0), EC 2.3.1.0
   hexadecanoyl-acp + Malonyl-acyl-carrierprotein- => CO2 + ACP + 3-Oxooctodecanoyl-ACP  (cytosol)
   Genes: EIBLKL_11810

154. 3-Hydroxyoctodecanoyl-ACP:NADP+ oxidoreductase (rxn05461_c0), EC 1.1.1.0
   NADPH + H+ + 3-Oxooctodecanoyl-ACP <=> NADP + 3-Hydroxyoctodecanoyl-ACP  (cytosol)
   Genes: EIBLKL_11815 or EIBLKL_11815

155. trans-Octodec-2-enoyl-ACP hydro-lyase (rxn05462_c0), EC 4.2.1.0
   3-Hydroxyoctodecanoyl-ACP <=> H2O + trans-Octodec-2-enoyl-ACP  (cytosol)
   Genes: EIBLKL_11800

156. anteisopentadecanoyl-Diacylglycerol kinase (rxn10257_c0), EC 2.7.1.107
   ATP + 1,2-Dianteisopentadecanoyl-sn-glycerol <=> ADP + 1,2-dianteisopentadecanoyl-sn-glycerol 3-phosphate  (cytosol)
   Genes: EIBLKL_06230 or EIBLKL_10460 or EIBLKL_11095

157. anteisopentadecanoyl-phosphatidate cytidylyltransferase (rxn10224_c0), EC 2.7.7.41
   CTP + 1,2-dianteisopentadecanoyl-sn-glycerol 3-phosphate => PPi + H+ + CDP-1,2-dianteisopentadecanoylglycerol  (cytosol)
   Genes: EIBLKL_07585

158. anteisopentadecanoyl-lipoteichoic acid synthesis (n=24), linked, unsubstituted (rxn10296_c0), EC 2.7.8.12
   24 CDPglycerol + Diglucosyl-1,2 dianteisopentadecanoylglycerol <=> 24 CMP + 24 H+ + Anteisopentadecanoyllipoteichoic acid (n=24), linked, unsubstituted  (cytosol)
   Genes: EIBLKL_09420

159. 9-methyl-3-oxo-decanoyl-ACP:NADP+ oxidoreductase (rxn05393_c0), EC 1.1.1.0
   NADPH + H+ + 9-methyl-3-oxo-decanoyl-ACP <=> NADP + 9-methyl-3-hydroxy-decanoyl-ACP  (cytosol)
   Genes: EIBLKL_11815

160. anteisoheptadecanoyl-lipoteichoic acid synthesis (n=24), linked, unsubstituted (rxn10293_c0), EC 2.7.8.12
   24 CDPglycerol + Diglucosyl-1,2 dianteisoheptadecanoylglycerol <=> 24 CMP + 24 H+ + Anteisoheptadecanoyllipoteichoic acid (n=24), linked, unsubstituted  (cytosol)
   Genes: EIBLKL_09420

161. D-mannose-6-phosphate aldose-ketose-isomerase (rxn00559_c0), EC 5.3.1.8
   D-mannose-6-phosphate <=> D-fructose-6-phosphate  (cytosol)
   Genes: EIBLKL_05640 or EIBLKL_05640

162. D-glucose-6-phosphate aldose-ketose-isomerase (rxn00558_c0), EC 5.3.1.9
   D-glucose-6-phosphate <=> D-fructose-6-phosphate  (cytosol)
   Genes: EIBLKL_07740

163. DNA synthesis (rxn05294_c0)
   0.516638 dATP + 0.516638 dCTP + 0.516638 dGTP + 0.516638 TTP => DNA + 2.06655 PPi  (cytosol)
   Genes: (EIBLKL_06010 or EIBLKL_06130) and EIBLKL_07070 and EIBLKL_08870 and EIBLKL_06870 and EIBLKL_04060 and (EIBLKL_03130 or EIBLKL_03250) and EIBLKL_06425 and EIBLKL_03225 and EIBLKL_00010 and EIBLKL_11720 and EIBLKL_00005 and EIBLKL_00055 and EIBLKL_04840 and EIBLKL_04840 and EIBLKL_07565 and EIBLKL_01910 and EIBLKL_04065 and EIBLKL_00040

164. Lysophospholipase L2 (2-acylglycerophosphoethanolamine, n-C14:1) (rxn08840_c0), EC 3.1.1.5
   H2O + 2-Acyl-sn-glycero-3-phosphoethanolamine tetradec-7-enoyl => H+ + Glycerophosphoethanolamine + tetradecenoate  (cytosol)
   Genes: EIBLKL_02505 or EIBLKL_04235

165. PPTT (rxn03892_c0), EC 2.5.1.-, 2.5.1.33
   Isopentenyldiphosphate + pendp => PPi + H+ + all-trans-Hexaprenyl diphosphate  (cytosol)
   Genes: EIBLKL_05895

166. trans-hexaprenyltranstransferase (rxn03891_c0), EC 2.5.1.-, 2.5.1.30
   Isopentenyldiphosphate + all-trans-Hexaprenyl diphosphate => PPi + H+ + all-trans-Heptaprenyl diphosphate  (cytosol)
   Genes: EIBLKL_05895

167. Glycerone phosphate phosphohydrolase (alkaline optimum) (rxn00743_c0), EC 3.1.3.1, 3.1.3.2
   H2O + Glycerone-phosphate => Phosphate + Glycerone  (cytosol)
   Genes: EIBLKL_03985

168. isopentadecanoyl-lipoteichoic acid synthesis (n=24), linked, unsubstituted (rxn10295_c0), EC 2.7.8.12
   24 CDPglycerol + Diglucosyl-1,2 diisopentadecanoylglycerol <=> 24 CMP + 24 H+ + Isopentadecanoyllipoteichoic acid (n=24), linked, unsubstituted  (cytosol)
   Genes: EIBLKL_09420

169. Lysophospholipase L1 (2-acylglycerophosphoethanolamine, n-C18:0) (periplasm) (rxn08808_c0), EC 3.1.1.5
   H2O + H+ + L-2-Lysophosphatidylethanolamine => Glycerophosphoethanolamine + ocdca  (cytosol)
   Genes: EIBLKL_02505 or EIBLKL_04235

170. Dihydrolipoamide:NAD+ oxidoreductase (rxn01241_c0), EC 1.8.1.4
   NAD + Dihydrolipoamide <=> NADH + H+ + Lipoamide  (cytosol)
   Genes: EIBLKL_01760

171. Lysophospholipase L2 (2-acylglycerophosphotidate, n-C14:1) (rxn08819_c0), EC 3.1.1.5
   H2O + 2-tetradec-7-enoyl-sn-glycerol 3-phosphate => 2 H+ + Glycerol-3-phosphate + tetradecenoate  (cytosol)
   Genes: EIBLKL_02505 or EIBLKL_04235

172. murein D,D-endopeptidase (murein4px4px4p) (periplasm) (rxn08898_c0)
   H2O + three disacharide linked murein units (tetrapeptide crosslinked tetrapeptide (A2pm->D-ala) & tetrapeptide corsslinked tetrapeptide (A2pm->D-ala)) (middle of chain) <=> three disacharide linked murein units (tetrapeptide crosslinked tetrapeptide (A2pm->D-ala), one uncrosslinked tetrapaptide) (middle of chain)  (cytosol)
   Genes: EIBLKL_01120 or EIBLKL_04045 or EIBLKL_06940 or EIBLKL_07745 or EIBLKL_10120 or EIBLKL_11165

173. 3-(indol-3-yl)pyruvate:ferredoxin oxidoreductase (decarboxylating,CoA-indole-acetylating) (rxn07193_c0), EC 1.2.7.8
   CoA + Indolepyruvate + Oxidizedferredoxin <=> CO2 + S-2-(Indol-3-yl)acetyl-CoA + Reducedferredoxin  (cytosol)
   Genes: (EIBLKL_01230 or EIBLKL_05695) and EIBLKL_02745 and (EIBLKL_01225 or EIBLKL_05700)

174. diacylglycerol kinase (n-C12:0) (rxn08294_c0), EC 2.7.1.107
   ATP + 1,2-Diacyl-sn-glycerol didodecanoyl => ADP + 1,2-didodecanoyl-sn-glycerol 3-phosphate  (cytosol)
   Genes: EIBLKL_06230 or EIBLKL_10460 or EIBLKL_11095

175. CDP-diacylglycerol synthetase (n-C12:0) (rxn08306_c0), EC 2.7.7.41
   CTP + 1,2-didodecanoyl-sn-glycerol 3-phosphate => PPi + H+ + CDP-1,2-didodecanoylglycerol  (cytosol)
   Genes: EIBLKL_07585

176. 6-methyl-3-oxo-heptanoyl-ACP:NADP+ oxidoreductase (rxn05414_c0), EC 1.1.1.0
   NADPH + H+ + 6-methyl-3-oxo-heptanoyl-ACP <=> NADP + 6-methyl-3-hydroxy-heptanoyl-ACP  (cytosol)
   Genes: EIBLKL_11815

177. Gp4G hydrolase (rxn08667_c0)
   H2O + GppppG <=> 2 GDP  (cytosol)
   Genes: EIBLKL_02805 or EIBLKL_08750

178. myristoyl-lipoteichoic acid synthesis (n=24), linked, unsubstituted (rxn10290_c0), EC 2.7.8.12
   24 CDPglycerol + Diglucosyl-1,2 dimyristoylglycerol <=> 24 CMP + 24 H+ + Myristoyllipoteichoic acid (n=24), linked, unsubstituted  (cytosol)
   Genes: EIBLKL_09420

179. Peptidoglycan subunit synthesis (rxn10199_c0)
   Undecaprenyl-diphospho-N-acetylmuramoyl--N-acetylglucosamine-L-ala-D-glu-meso-2-6-diaminopimeloyl-D-ala-D-ala + Peptidoglycan polymer (n-1 subunits) <=> Bactoprenyl diphosphate + Peptidoglycan polymer (n subunits)  (cytosol)
   Genes: EIBLKL_01405

180. CDP-glycerol:poly(glycerophosphate) glycerophosphotransferase (rxn10192_c0), EC 2.7.8.12
   45 CDPglycerol + N-Acetyl-beta-D-mannosaminyl-1,4-N-acetyl-D- glucosaminyldiphosphoundecaprenol <=> 45 CMP + 45 H+ + Prenol-45n teichoic acid  (cytosol)
   Genes: EIBLKL_09420

181. mRNA synthesis (rxn05295_c0)
   0.400316 CTP + 0.645033 GTP + 0.432248 UTP + 0.524271 ATP => mRNA + 2.00187 PPi  (cytosol)
   Genes: EIBLKL_11180 and EIBLKL_04835 and (EIBLKL_05320 or EIBLKL_05325) and EIBLKL_01435 and EIBLKL_10190 and EIBLKL_08805 and EIBLKL_03240

182. Maltodextrin phosphorylase (maltohexaose) (rxn08942_c0)
   Phosphate + Maltohexaose <=> Glucose-1-phosphate + Maltopentaose  (cytosol)
   Genes: EIBLKL_01630 or EIBLKL_02710 or EIBLKL_06465

183. Maltodextrin phosphorylase (maltopentaose) (rxn08941_c0)
   Phosphate + Maltopentaose <=> Glucose-1-phosphate + Maltotetraose  (cytosol)
   Genes: EIBLKL_01630 or EIBLKL_02710 or EIBLKL_06465

184. 1,4-alpha-glucan-branching enzyme (rxn05740_c0)
   Phosphate + Glycogen <=> Glucose-1-phosphate + glycogen(n-1)  (cytosol)
   Genes: EIBLKL_01630 or EIBLKL_02710 or EIBLKL_06465

185. glycogen synthase (ADPGlc) (rxn08615_c0), EC 2.4.1.21
   ADPglucose + glycogen(n-1) <=> ADP + Glycogen  (cytosol)
   Genes: EIBLKL_02575

186. 3-hydroxyacyl-[acyl-carrier-protein] dehydratase (n-C14:1) (rxn07977_c0), EC 4.2.1.61
   (R)-3-hydroxy-cis-myristol-7-eoyl-[acyl-carrier protein] <=> H2O + trans-3-cis-7-myristoleoyl-[acyl-carrier protein]  (cytosol)
   Genes: EIBLKL_11800

187. 8-methyl-3-oxo-decanoyl-ACP:NADP+ oxidoreductase (rxn05368_c0), EC 1.1.1.0
   NADPH + H+ + 8-methyl-3-oxo-decanoyl-ACP <=> NADP + 8-methyl-3-hydroxy-decanoyl-ACP  (cytosol)
   Genes: EIBLKL_11815

188. palmitoyl-lipoteichoic acid synthesis (n=24), linked, unsubstituted (rxn10289_c0), EC 2.7.8.12
   24 CDPglycerol + Diglucosyl-1,2 dipalmitoylglycerol <=> 24 CMP + 24 H+ + Palmitoyllipoteichoic acid (n=24), linked, unsubstituted  (cytosol)
   Genes: EIBLKL_09420

189. 4-methyl-3-oxo-hexanoyl-ACP:NADP+ oxidoreductase (rxn05360_c0), EC 1.1.1.0
   NADPH + H+ + 4-methyl-3-oxo-hexanoyl-ACP <=> NADP + 4-methyl-3-hydroxy-hexanoyl-ACP  (cytosol)
   Genes: EIBLKL_11815

190. 4-methyl-3-hydroxy-hexanoyl-ACP hydro-lyase (rxn05361_c0), EC 4.2.1.0
   4-methyl-3-hydroxy-hexanoyl-ACP <=> H2O + 4-methyl-trans-hex-2-enoyl-ACP  (cytosol)
   Genes: EIBLKL_11800

191. isotetradecanoyl-Diacylglycerol kinase (rxn10255_c0), EC 2.7.1.107
   ATP + 1,2-Diisotetradecanoyl-sn-glycerol <=> ADP + 1,2-diisotetradecanoyl-sn-glycerol 3-phosphate  (cytosol)
   Genes: EIBLKL_06230 or EIBLKL_10460 or EIBLKL_11095

192. isotetradecanoyl-phosphatidate cytidylyltransferase (rxn10222_c0), EC 2.7.7.41
   CTP + 1,2-diisotetradecanoyl-sn-glycerol 3-phosphate => PPi + H+ + CDP-1,2-diisotetradecanoylglycerol  (cytosol)
   Genes: EIBLKL_07585

193. 10-methyl-3-oxo-dodecanoyl-ACP:NADP+ oxidoreductase (rxn05372_c0), EC 1.1.1.0
   NADPH + H+ + 10-methyl-3-oxo-dodecanoyl-ACP <=> NADP + 10-methyl-3-hydroxy-dodecanoyl-ACP  (cytosol)
   Genes: EIBLKL_11815

194. 10-methyl-3-hydroxy-dodecanoyl-ACP hydro-lyase (rxn05373_c0), EC 4.2.1.0
   10-methyl-3-hydroxy-dodecanoyl-ACP <=> H2O + 10-methyl-trans-dodec-2-enoyl-ACP  (cytosol)
   Genes: EIBLKL_11800

195. 12-methyl-3-oxo-tridecanoyl-ACP:NADP+ oxidoreductase (rxn05426_c0), EC 1.1.1.0
   NADPH + H+ + 12-methyl-3-oxo-tridecanoyl-ACP <=> NADP + 12-methyl-3-hydroxy-tridecanoyl-ACP  (cytosol)
   Genes: EIBLKL_11815

196. polyphosphate kinase (rxn00104_c0), EC 2.7.4.1
   ATP + PPi + H+ <=> ADP + Triphosphate  (cytosol)
   Genes: EIBLKL_10220

197. adenylate kinase (Inorganic triphosphate) (rxn10052_c0)
   AMP + Triphosphate <=> ADP + PPi  (cytosol)
   Genes: EIBLKL_03050 or EIBLKL_11220

198. Nucleoside triphosphate pyrophosphorylase (dttp) (rxn09014_c0), EC 3.6.1.-
   H2O + TTP => PPi + 2 H+ + dTMP  (cytosol)
   Genes: EIBLKL_06430

199. diacylglycerol kinase (n-C14:0) (rxn08295_c0), EC 2.7.1.107
   ATP + 1,2-Diacyl-sn-glycerol ditetradecanoyl => ADP + 1,2-ditetradecanoyl-sn-glycerol 3-phosphate  (cytosol)
   Genes: EIBLKL_06230 or EIBLKL_10460 or EIBLKL_11095

200. aldose reductase (acetol) (rxn08122_c0)
   NADH + H+ + Acetol <=> NAD + (R)-1,2-Propanediol  (cytosol)
   Genes: EIBLKL_09345

201. diacylglycerol kinase (n-C16:1) (rxn08298_c0), EC 2.7.1.107
   ATP + 1,2-Diacyl-sn-glycerol dihexadec-9-enoyl => ADP + 1,2-dihexadec-9-enoyl-sn-glycerol 3-phosphate  (cytosol)
   Genes: EIBLKL_06230 or EIBLKL_10460 or EIBLKL_11095

202. CDP-diacylglycerol synthetase (n-C16:1) (rxn08310_c0), EC 2.7.7.41
   CTP + 1,2-dihexadec-9-enoyl-sn-glycerol 3-phosphate => PPi + H+ + CDP-1,2-dihexadec-9-enoylglycerol  (cytosol)
   Genes: EIBLKL_07585

203. trans,trans,cis-geranylgeranyl-diphosphate:isopentenyl-diphosphategeranylgeranylcistransferase (rxn14061_c0), EC 2.5.1.-, 2.5.1.31
   Isopentenyldiphosphate + trans,trans,cis-Geranylgeranyl diphosphate => PPi + H+ + ditrans,dicis-Pentaprenyl diphosphate  (cytosol)
   Genes: EIBLKL_07590

204. ditrans,dicis-pentaprenyl-diphosphate:isopentenyl-diphosphatepentaprenylcistransferase (rxn14333_c0), EC 2.5.1.-, 2.5.1.31
   Isopentenyldiphosphate + ditrans,dicis-Pentaprenyl diphosphate => PPi + H+ + ditrans,tricis-Hexaprenyl diphosphate  (cytosol)
   Genes: EIBLKL_07590

205. ditrans,tricis-hexaprenyl-diphosphate:isopentenyl-diphosphatehexaprenylcistransferase (rxn14334_c0), EC 2.5.1.-, 2.5.1.31
   Isopentenyldiphosphate + ditrans,tricis-Hexaprenyl diphosphate => PPi + H+ + ditrans,tetracis-Heptaprenyl diphosphate  (cytosol)
   Genes: EIBLKL_07590

206. ditrans,tetracis-heptaprenyl-diphosphate:isopentenyl-diphosphateheptaprenylcistransferase (rxn14040_c0), EC 2.5.1.-, 2.5.1.31
   Isopentenyldiphosphate + ditrans,tetracis-Heptaprenyl diphosphate => PPi + H+ + ditrans,pentacis-Octaprenyl diphosphate  (cytosol)
   Genes: EIBLKL_07590

207. ditrans,pentacis-octaprenyl-diphosphate:isopentenyl-diphosphateoctaprenylcistransferase (rxn14011_c0), EC 2.5.1.-, 2.5.1.31
   Isopentenyldiphosphate + ditrans,pentacis-Octaprenyl diphosphate => PPi + H+ + ditrans,hexacis-Nonaprenyl diphosphate  (cytosol)
   Genes: EIBLKL_07590

208. ditrans,hexacis-nonaprenyl-diphosphate:isopentenyl-diphosphatenonaprenylcistransferase (rxn13957_c0), EC 2.5.1.-, 2.5.1.31
   Isopentenyldiphosphate + ditrans,hexacis-Nonaprenyl diphosphate => PPi + H+ + all trans Decaprenyl diphosphate  (cytosol)
   Genes: EIBLKL_07590

209. di-trans,poly-cis-decaprenyl-diphosphate:isopentenyl-diphosphate undecaprenylcistransferase (rxn05030_c0), EC 2.5.1.-, 2.5.1.31
   Isopentenyldiphosphate + all trans Decaprenyl diphosphate => PPi + H+ + Bactoprenyl diphosphate  (cytosol)
   Genes: EIBLKL_07590

210. rxn04132 (rxn04132_c0)
   H2O + 5-Hydroxyisourate => CO2 + H+ + (R)-Allantoin  (cytosol)

211. ATP aminohydrolase (rxn00064_c0), EC 3.5.4.18
   H2O + ATP + H+ => NH3 + ITP  (cytosol)

212. rxn04133 (rxn04133_c0)
   H2O + 5-Hydroxyisourate => CO2 + H+ + Allantoin  (cytosol)

213. enterobactin Fe(III) binding (spontaneous) (rxn08502_e0)
   Enterobactin + fe3 <=> Fe-enterochlin  (extracellular)

214. 2C-methyl-D-erythritol 2,4 cyclodiphosphate dehydratase (rxn05293_c0)
   NADH + H+ + 2-C-methyl-D-erythritol2-4-cyclodiphosphate => H2O + NAD + 1-Hydroxy-2-methyl-2-butenyl 4-diphosphate  (cytosol)

215. sulfoethylcysteine synthase (rxn10598_c0)
   NADH + H+ + 2-(sulfomethyl)thiazolidine-4-carboxylic acid => NAD + sulfoethylcysteine  (cytosol)

216. (1R,2S)-1-hydroxybutane-1,2,4-tricarboxylate:NAD+ oxidoreductase (decarboxylating) (rxn03324_c0), EC 1.1.1.155, 1.1.1.87
   Homoisocitrate + NAD => Oxaloglutarate + NADH + H+  (cytosol)

217. (1R,2S)-1-hydroxybutane-1,2,4-tricarboxylate:NAD+ oxidoreductase (decarboxylating) (rxn01420_c0), EC 1.1.1.87
   H+ + Oxaloglutarate => CO2 + 2-Oxoadipate  (cytosol)

218. 7,8-didemethyl-8-hydroxy-5-deazariboflavin synthetase (rxn10499_c0)
   H2O + 2 NADP + p-hydroxyphenylpyruvate + 4--1-D-Ribitylamino-5-aminouracil => 7,8-didemethyl-8-hydroxy-5-deazariboflavin + 2 NADPH + NH3 + 2 H+ + Oxalate  (cytosol)

219. aldehyde dehydrogenase (glyoxylate, NAD) (rxn05734_c0)
   Oxalate + NADH + 2 H+ => H2O + NAD + Glyoxalate  (cytosol)

220. RXN-13329 (rxn23589_c0)
   NH3 + Glyoxalate => H2O + Iminoglycine  (cytosol)

221. threo-iso(homo)3citrate dehydrogenase (rxn10611_c0)
   NAD + (-)threo-iso(homo)3citrate => 2-oxooctanedioic acid + NADH + CO2  (cytosol)

222. alpha-ketosubmerate decarboxylase (rxn10437_c0)
   H+ + 2-oxooctanedioic acid => CO2 + 7-oxoheptanoic acid  (cytosol)

223. phosphoribosylaminoimidazole carboxylase (ATP-dependent) (rxn10053_c0)
   H2O + ATP + CO2 + AIR => ADP + Phosphate + 2 H+ + 5'-Phosphoribosyl-4-carboxy-5-aminoimidazole  (cytosol)

224. 2-phospho-L-lactate synthase (rxn10420_c0)
   GTP + L-Lactate => GDP + H+ + 2-phospho-L-lactate  (cytosol)

225. LPPG synthetase (rxn10567_c0)
   2-phospho-L-lactate + GTP => lactyl-(2)-diphospho-(5')-guanosine + PPi  (cytosol)

226. Thiosulfate:ferricytochrome-c oxidoreductase (rxn00023_c0), EC 1.8.2.2
   2 H+ + 2 Cytochrome c2+ + Tetrathionate => 2 Cytochrome c3+ + 2 H2S2O3  (cytosol)

227. O3-acetyl-L-serine:thiosulfate 2-amino-2-carboxyethyltransferase (reducing, L-cysteine-forming) (rxn05733_c0), EC 2.5.1.47, 2.5.1.49
   H2S2O3 + O-Acetyl-L-serine + trdrd => Acetate + H+ + Sulfite + L-Cysteine + trdox  (cytosol)
   Genes: EIBLKL_11700

228. threo-iso(homo)2citrate dehydrogenase (rxn10610_c0)
   NAD + (-)threo-iso(homo)2citrate => NADH + CO2 + 2-oxoheptanedioic acid  (cytosol)

229. alpha-ketopimelate:CoA ligase (rxn10435_c0)
   2-oxoheptanedioic acid + H2O + Acetyl-CoA => (R)-(homo)3citrate + CoA + H+  (cytosol)

230. biotin-carboxyl-carrier-protein:carbon-dioxide ligase (ADP-forming) (rxn06672_c0), EC 6.3.4.14
   ATP + H2CO3 + Holo-[carboxylase] => ADP + Phosphate + H+ + Carboxybiotin-carboxyl-carrier protein  (cytosol)
   Genes: EIBLKL_11795 and EIBLKL_11805 and (EIBLKL_04955 or EIBLKL_07795)

231. Acetyl-CoA:carbon-dioxide ligase (ADP-forming) (rxn06673_c0), EC 6.4.1.2
   Acetyl-CoA + Carboxybiotin-carboxyl-carrier protein => Malonyl-CoA + Holo-[carboxylase]  (cytosol)
   Genes: (EIBLKL_04030 or EIBLKL_11785) and (EIBLKL_04030 or EIBLKL_11790)